One subsystem of synechococcus_standard_minmedia (Robaina/cgem_galapagos), a genome-scale metabolic model of Synechococcus elongatus PCC 7942 = FACHB-805: 9 reactions.
The model file names no subsystems; reactions are grouped by the subsystem or pathway that their identifiers have in BiGG, VMH, KEGG or MetaCyc, so a group may be only a fragment of its pathway.

Boundary reactions, cytosol, leaves the system: Hydrogen; Dialurate; CO; 5-Deoxy-D-ribose; S-Adenosyl-4-methylthio-2-oxobutanoate; Photon energy loss (heat/fluorescence); Succinate; Acetate; (R)-Lactate.

Subsystem: Intracellular demand